A KEGG organism pathway
Organism: Jeotgalibaca porci (Prokaryotes > Bacteria > Bacilli > Jeotgalibaca)
The steps and any description are KEGG's general ones. This genome's genes are matched to them by orthology.

Reaction sequence 1:
Step 1: Acetyl-[acyl-carrier protein] + Malonyl-[acyl-carrier protein] => Acetoacetyl-[acp]. Acetyl-[acyl-carrier protein] + Malonyl-[acyl-carrier protein] <=> Acetoacetyl-[acp] + CO2 + Acyl-carrier protein (R04355, EC 2.3.1.179). Catalysed by 3-oxoacyl-[acyl-carrier-protein] synthase II: fabF (G7058_00335).
Step 2: Acetoacetyl-[acp] => (3R)-3-Hydroxybutanoyl-[acyl-carrier protein]. (3R)-3-Hydroxybutanoyl-[acyl-carrier protein] + NADP+ <=> Acetoacetyl-[acp] + NADPH + H+ (R04533, EC 1.1.1.100). Catalysed by 3-oxoacyl-[acyl-carrier protein] reductase: fabG (G7058_00330), G7058_09815, G7058_10925.
Step 3: (3R)-3-Hydroxybutanoyl-[acyl-carrier protein] => But-2-enoyl-[acyl-carrier protein]. (3R)-3-Hydroxybutanoyl-[acyl-carrier protein] <=> But-2-enoyl-[acyl-carrier protein] + H2O (R04428, EC 4.2.1.59). Catalysed by 3-hydroxyacyl-[acyl-carrier-protein] dehydratase: fabZ (G7058_00345).
Step 4: But-2-enoyl-[acyl-carrier protein] => Butyryl-[acp]. Butyryl-[acp] + NAD+ <=> But-2-enoyl-[acyl-carrier protein] + NADH + H+ (R04429, EC 1.3.1.9). Catalysed by enoyl-[acyl-carrier protein] reductase / trans-2-enoyl-CoA reductase (NAD+): G7058_07535; enoyl-[acyl-carrier protein] reductase II: fabK (G7058_00320), G7058_07540.
Step 5: Butyryl-[acp] + Malonyl-[acyl-carrier protein] => 3-Oxohexanoyl-[acp]. Butyryl-[acp] + Malonyl-[acyl-carrier protein] <=> 3-Oxohexanoyl-[acp] + CO2 + Acyl-carrier protein (R04952, EC 2.3.1.179). Catalysed by 3-oxoacyl-[acyl-carrier-protein] synthase II: fabF.
Step 6: 3-Oxohexanoyl-[acp] => (3R)-3-Hydroxyhexanoyl-[acyl-carrier protein]. (3R)-3-Hydroxyhexanoyl-[acyl-carrier protein] + NADP+ <=> 3-Oxohexanoyl-[acp] + NADPH + H+ (R04953, EC 1.1.1.100). Catalysed by 3-oxoacyl-[acyl-carrier protein] reductase: fabG, G7058_09815, G7058_10925.
Step 7: (3R)-3-Hydroxyhexanoyl-[acyl-carrier protein] => trans-Hex-2-enoyl-[acp]. (3R)-3-Hydroxyhexanoyl-[acyl-carrier protein] <=> trans-Hex-2-enoyl-[acp] + H2O (R04954, EC 4.2.1.59). Catalysed by 3-hydroxyacyl-[acyl-carrier-protein] dehydratase: fabZ.
Step 8: trans-Hex-2-enoyl-[acp] => Hexanoyl-[acp]. Hexanoyl-[acp] + NAD+ <=> trans-Hex-2-enoyl-[acp] + NADH + H+ (R04955, EC 1.3.1.9). Catalysed by enoyl-[acyl-carrier protein] reductase / trans-2-enoyl-CoA reductase (NAD+): G7058_07535; enoyl-[acyl-carrier protein] reductase II: fabK, G7058_07540.
Step 9: Hexanoyl-[acp] + Malonyl-[acyl-carrier protein] => 3-Oxooctanoyl-[acp]. Hexanoyl-[acp] + Malonyl-[acyl-carrier protein] <=> 3-Oxooctanoyl-[acp] + CO2 + Acyl-carrier protein (R04957, EC 2.3.1.179). Catalysed by 3-oxoacyl-[acyl-carrier-protein] synthase II: fabF.
Step 10: 3-Oxooctanoyl-[acp] => (3R)-3-Hydroxyoctanoyl-[acyl-carrier protein]. (3R)-3-Hydroxyoctanoyl-[acyl-carrier protein] + NADP+ <=> 3-Oxooctanoyl-[acp] + NADPH + H+ (R04536, EC 1.1.1.100). Catalysed by 3-oxoacyl-[acyl-carrier protein] reductase: fabG, G7058_09815, G7058_10925.
Step 11: (3R)-3-Hydroxyoctanoyl-[acyl-carrier protein] => trans-Oct-2-enoyl-[acp]. (3R)-3-Hydroxyoctanoyl-[acyl-carrier protein] <=> trans-Oct-2-enoyl-[acp] + H2O (R04537, EC 4.2.1.59). Catalysed by 3-hydroxyacyl-[acyl-carrier-protein] dehydratase: fabZ.
Step 12: trans-Oct-2-enoyl-[acp] => Octanoyl-[acp]. Octanoyl-[acp] + NAD+ <=> trans-Oct-2-enoyl-[acp] + NADH + H+ (R04958, EC 1.3.1.9). Catalysed by enoyl-[acyl-carrier protein] reductase / trans-2-enoyl-CoA reductase (NAD+): G7058_07535; enoyl-[acyl-carrier protein] reductase II: fabK, G7058_07540.
Step 13: Octanoyl-[acp] + Malonyl-[acyl-carrier protein] => 3-Oxodecanoyl-[acp]. Octanoyl-[acp] + Malonyl-[acyl-carrier protein] <=> 3-Oxodecanoyl-[acp] + CO2 + Acyl-carrier protein (R04960, EC 2.3.1.179). Catalysed by 3-oxoacyl-[acyl-carrier-protein] synthase II: fabF.
Step 14: 3-Oxodecanoyl-[acp] => (3R)-3-Hydroxydecanoyl-[acyl-carrier protein]. (3R)-3-Hydroxydecanoyl-[acyl-carrier protein] + NADP+ <=> 3-Oxodecanoyl-[acp] + NADPH (R04534, EC 1.1.1.100). Catalysed by 3-oxoacyl-[acyl-carrier protein] reductase: fabG, G7058_09815, G7058_10925.
Step 15: (3R)-3-Hydroxydecanoyl-[acyl-carrier protein] => trans-Dec-2-enoyl-[acp]. (3R)-3-Hydroxydecanoyl-[acyl-carrier protein] <=> trans-Dec-2-enoyl-[acp] + H2O (R04535, EC 4.2.1.59). Catalysed by 3-hydroxyacyl-[acyl-carrier-protein] dehydratase: fabZ.
Step 16: trans-Dec-2-enoyl-[acp] => Decanoyl-[acp]. Decanoyl-[acp] + NAD+ <=> trans-Dec-2-enoyl-[acp] + NADH + H+ (R04961, EC 1.3.1.9). Catalysed by enoyl-[acyl-carrier protein] reductase / trans-2-enoyl-CoA reductase (NAD+): G7058_07535; enoyl-[acyl-carrier protein] reductase II: fabK, G7058_07540.
Step 17: Decanoyl-[acp] + Malonyl-[acyl-carrier protein] => 3-Oxododecanoyl-[acp]. Decanoyl-[acp] + Malonyl-[acyl-carrier protein] <=> 3-Oxododecanoyl-[acp] + CO2 + Acyl-carrier protein (R04963, EC 2.3.1.179). Catalysed by 3-oxoacyl-[acyl-carrier-protein] synthase II: fabF.
Step 18: 3-Oxododecanoyl-[acp] => (3R)-3-Hydroxydodecanoyl-[acyl-carrier protein]. (3R)-3-Hydroxydodecanoyl-[acyl-carrier protein] + NADP+ <=> 3-Oxododecanoyl-[acp] + NADPH + H+ (R04964, EC 1.1.1.100). Catalysed by 3-oxoacyl-[acyl-carrier protein] reductase: fabG, G7058_09815, G7058_10925.
Step 19: (3R)-3-Hydroxydodecanoyl-[acyl-carrier protein] => trans-Dodec-2-enoyl-[acp]. (3R)-3-Hydroxydodecanoyl-[acyl-carrier protein] <=> trans-Dodec-2-enoyl-[acp] + H2O (R04965, EC 4.2.1.59). Catalysed by 3-hydroxyacyl-[acyl-carrier-protein] dehydratase: fabZ.
Step 20: trans-Dodec-2-enoyl-[acp] => Dodecanoyl-[acyl-carrier protein]. Dodecanoyl-[acyl-carrier protein] + NAD+ <=> trans-Dodec-2-enoyl-[acp] + NADH + H+ (R04724, EC 1.3.1.9). Catalysed by enoyl-[acyl-carrier protein] reductase / trans-2-enoyl-CoA reductase (NAD+): G7058_07535; enoyl-[acyl-carrier protein] reductase II: fabK, G7058_07540.
Step 21: Dodecanoyl-[acyl-carrier protein] + Malonyl-[acyl-carrier protein] => 3-Oxotetradecanoyl-[acp]. Dodecanoyl-[acyl-carrier protein] + Malonyl-[acyl-carrier protein] <=> 3-Oxotetradecanoyl-[acp] + CO2 + Acyl-carrier protein (R04726, EC 2.3.1.179). Catalysed by 3-oxoacyl-[acyl-carrier-protein] synthase II: fabF.
Step 22: 3-Oxotetradecanoyl-[acp] => (3R)-3-Hydroxytetradecanoyl-[acyl-carrier protein]. (3R)-3-Hydroxytetradecanoyl-[acyl-carrier protein] + NADP+ <=> 3-Oxotetradecanoyl-[acp] + NADPH + H+ (R04566, EC 1.1.1.100). Catalysed by 3-oxoacyl-[acyl-carrier protein] reductase: fabG, G7058_09815, G7058_10925.
Step 23: (3R)-3-Hydroxytetradecanoyl-[acyl-carrier protein] => trans-Tetradec-2-enoyl-[acp]. (3R)-3-Hydroxytetradecanoyl-[acyl-carrier protein] <=> trans-Tetradec-2-enoyl-[acp] + H2O (R04568, EC 4.2.1.59). Catalysed by 3-hydroxyacyl-[acyl-carrier-protein] dehydratase: fabZ.
Step 24: trans-Tetradec-2-enoyl-[acp] => Tetradecanoyl-[acp]. Tetradecanoyl-[acp] + NAD+ <=> trans-Tetradec-2-enoyl-[acp] + NADH + H+ (R04966, EC 1.3.1.9). Catalysed by enoyl-[acyl-carrier protein] reductase / trans-2-enoyl-CoA reductase (NAD+): G7058_07535; enoyl-[acyl-carrier protein] reductase II: fabK, G7058_07540.
Step 25: Tetradecanoyl-[acp] + Malonyl-[acyl-carrier protein] => 3-Oxohexadecanoyl-[acp]. Tetradecanoyl-[acp] + Malonyl-[acyl-carrier protein] <=> 3-Oxohexadecanoyl-[acp] + CO2 + Acyl-carrier protein (R04968, EC 2.3.1.179). Catalysed by 3-oxoacyl-[acyl-carrier-protein] synthase II: fabF.
Step 26: 3-Oxohexadecanoyl-[acp] => (3R)-3-Hydroxypalmitoyl-[acyl-carrier protein]. (3R)-3-Hydroxypalmitoyl-[acyl-carrier protein] + NADP+ <=> 3-Oxohexadecanoyl-[acp] + NADPH + H+ (R04543, EC 1.1.1.100). Catalysed by 3-oxoacyl-[acyl-carrier protein] reductase: fabG, G7058_09815, G7058_10925.
Step 27: (3R)-3-Hydroxypalmitoyl-[acyl-carrier protein] => trans-Hexadec-2-enoyl-[acp]. (3R)-3-Hydroxypalmitoyl-[acyl-carrier protein] <=> trans-Hexadec-2-enoyl-[acp] + H2O (R04544, EC 4.2.1.59). Catalysed by 3-hydroxyacyl-[acyl-carrier-protein] dehydratase: fabZ.
Step 28: trans-Hexadec-2-enoyl-[acp] => Hexadecanoyl-[acp]. Hexadecanoyl-[acp] + NAD+ <=> trans-Hexadec-2-enoyl-[acp] + NADH + H+ (R04969, EC 1.3.1.9). Catalysed by enoyl-[acyl-carrier protein] reductase / trans-2-enoyl-CoA reductase (NAD+): G7058_07535; enoyl-[acyl-carrier protein] reductase II: fabK, G7058_07540.

Reaction sequence 2 (genes listed for only part of it):
Step 1: Acetyl-CoA => Malonyl-CoA. ATP + Acetyl-CoA + HCO3- <=> ADP + Orthophosphate + Malonyl-CoA (R00742, EC 6.4.1.2). Catalysed by acetyl-CoA carboxylase, biotin carboxylase subunit: G7058_00350; acetyl-CoA carboxylase carboxyl transferase subunit alpha: accA (G7058_00360); acetyl-CoA carboxylase carboxyl transferase subunit beta: G7058_00355; acetyl-CoA carboxylase biotin carboxyl carrier protein: accB (G7058_00340).
Step 2: Malonyl-CoA => Malonyl-[acyl-carrier protein]. Malonyl-CoA + Acyl-carrier protein <=> CoA + Malonyl-[acyl-carrier protein] (R01626, EC 2.3.1.39). Catalysed by [acyl-carrier-protein] S-malonyltransferase: fabD (G7058_00325).
Step 3: From the substrate of step 1: Acetyl-CoA => Acetyl-[acyl-carrier protein]. Reaction R01624. No gene is listed for this step.
Step 4: Acetyl-[acyl-carrier protein] + Malonyl-[acyl-carrier protein] => Acetoacetyl-[acp]. Reaction R04355 (fabF), as in step 1 of reaction sequence 1.
Alternative to steps 3-4: Acetyl-CoA + Malonyl-[acyl-carrier protein] => Acetoacetyl-[acp]. Acetyl-CoA + Malonyl-[acyl-carrier protein] <=> Acetoacetyl-[acp] + CoA + CO2 (R10707, EC 2.3.1.180). Catalysed by 3-oxoacyl-[acyl-carrier-protein] synthase III: G7058_00310.

Further reactions:
Hexanoyl-CoA => trans-Hex-2-enoyl-CoA. Hexanoyl-CoA + FAD <=> trans-Hex-2-enoyl-CoA + FADH2 (R04751, EC 1.3.8.1). Catalysed by butyryl-CoA dehydrogenase: G7058_07200.
3-Oxohexanoyl-CoA <=> Butanoyl-CoA + Acetyl-CoA. Acetyl-CoA + Butanoyl-CoA <=> CoA + 3-Oxohexanoyl-CoA (R01177, EC 2.3.1.9). Catalysed by acetyl-CoA C-acetyltransferase: G7058_06425, G7058_07180, G7058_07650.
Butanoyl-CoA <=> Crotonoyl-CoA. Butanoyl-CoA + FAD <=> FADH2 + Crotonoyl-CoA (R01175, EC 1.3.8.1). Catalysed by butyryl-CoA dehydrogenase: G7058_07200.
Acetoacetyl-CoA <=> Acetyl-CoA. 2 Acetyl-CoA <=> CoA + Acetoacetyl-CoA (R00238, EC 2.3.1.9). Catalysed by acetyl-CoA C-acetyltransferase: G7058_06425, G7058_07180, G7058_07650.
Hexadecanoyl-[acp] => 3-Oxostearoyl-[acp]. Hexadecanoyl-[acp] + Malonyl-[acyl-carrier protein] <=> 3-Oxostearoyl-[acp] + Acyl-carrier protein + CO2 (R07762, EC 2.3.1.179). Catalysed by 3-oxoacyl-[acyl-carrier-protein] synthase II: fabF.
3-Oxostearoyl-[acp] => (3R)-3-Hydroxyoctadecanoyl-[acyl-carrier protein]. 3-Oxostearoyl-[acp] + NADPH + H+ <=> (3R)-3-Hydroxyoctadecanoyl-[acyl-carrier protein] + NADP+ (R07763, EC 1.1.1.100). Catalysed by 3-oxoacyl-[acyl-carrier protein] reductase: fabG, G7058_09815, G7058_10925.
(3R)-3-Hydroxyoctadecanoyl-[acyl-carrier protein] => (2E)-Octadecenoyl-[acp]. (3R)-3-Hydroxyoctadecanoyl-[acyl-carrier protein] <=> (2E)-Octadecenoyl-[acp] + H2O (R07764, EC 2.3.1.-, 4.2.1.-). Catalysed by 3-hydroxyacyl-[acyl-carrier-protein] dehydratase: fabZ.
(2E)-Octadecenoyl-[acp] => Octadecanoyl-[acyl-carrier protein]. (2E)-Octadecenoyl-[acp] + NADH + H+ <=> Octadecanoyl-[acyl-carrier protein] + NAD+ (R07765, EC 1.3.1.9). Catalysed by enoyl-[acyl-carrier protein] reductase II: fabK, G7058_07540.

The pathway described above: Fatty acid metabolism - Jeotgalibaca porci
KEGG pathway jpo01212
Class: Pathway map

Modules complete in this genome:
Fatty acid biosynthesis, initiation (M00082)
Fatty acid biosynthesis, elongation (M00083)
